Cardiolipin Biosynthesis CL(a-13:0/i-15:0/a-13:0/i-14:0) (SMP0046248, PW047154)

Organism: Homo sapiens
Category: Disease

Summary
Cardiolipin (CL) is an important component of the inner mitochondrial membrane where it constitutes about 20% of the total lipid composition. It is essential for the optimal function of numerous enzymes that are involved in mitochondrial energy metabolism. (Wikipedia) Cardiolipin biosynthesis occurs mainly in the mitochondria, but there also exists an alternative synthesis route for CDP-diacylglycerol that takes place in the endoplasmic reticulum. This second route may supplement this pathway. All membrane-localized enzymes are coloured dark green in the image. First, dihydroxyacetone phosphate (or glycerone phosphate) from glycolysis is used by the cytosolic enzyme glycerol-3-phosphate dehydrogenase [NAD(+)] to synthesize sn-glycerol 3-phosphate. Second, the mitochondrial outer membrane enzyme glycerol-3-phosphate acyltransferase esterifies an acyl-group to the sn-1 position of sn-glycerol 3-phosphate to form 1-acyl-sn-glycerol 3-phosphate (lysophosphatidic acid or LPA). Third, the enzyme 1-acyl-sn-glycerol-3-phosphate acyltransferase converts LPA into phosphatidic acid (PA or 1,2-diacyl-sn-glycerol 3-phosphate) by esterifying an acyl-group to the sn-2 position of the glycerol backbone. PA is then transferred to the inner mitochondrial membrane to continue cardiolipin synthesis. Fourth, magnesium-dependent phosphatidate cytidylyltransferase catalyzes the conversion of PA into CDP-diacylglycerol. Fifth, CDP-diacylglycerol--glycerol-3-phosphate 3-phosphatidyltransferase synthesizes phosphatidylglycerophosphate (PGP). Sixth, phosphatidylglycerophosphatase and protein-tyrosine phosphatase dephosphorylates PGP to form phosphatidylglycerol (PG). Last, cardiolipin synthase catalyzes the synthesis of cardiolipin by transferring a phosphatidyl group from a second CDP-diacylglycerol to PG. It requires a divalent metal cation cofactor. Newly synthesized cardiolipins undergo remodeling, a process carried out by the enzyme tafazzin. A mutated tafazzin gene disrupts this post-synthetic remodeling and causes Barth syndrome (BTHS), an X-linked human disease (PMID: 16973164). BTHS patients seem to lack acyl specificity and consequently, many potential cardiolipin species can exist (PMID: 16226238).

Proteins
Phosphatidate cytidylyltransferase 2 (CDS2, O95674); Cardiolipin synthase (CRLS1, Q9UJA2); CDP-diacylglycerol--glycerol-3-phosphate 3-phosphatidyltransferase, mitochondrial (PGS1, Q32NB8); Glycerol-3-phosphate acyltransferase 1, mitochondrial (GPAM, Q9HCL2); Glycerol-3-phosphate dehydrogenase [NAD(+)], cytoplasmic (GPD1, P21695); Phosphatidylglycerophosphatase and protein-tyrosine phosphatase 1 (PTPMT1, Q8WUK0); 1-acyl-sn-glycerol-3-phosphate acyltransferase epsilon (AGPAT5, Q9NUQ2)

Metabolites
Anteisotridecanoyl-CoA; CDP-DG(a-13:0/i-14:0); CDP-DG(a-13:0/i-15:0); CL(a-13:0/i-15:0/a-13:0/i-14:0); Coenzyme A; Cytidine monophosphate; Cytidine triphosphate; Dihydroxyacetone phosphate; Glycerol 3-phosphate; Hydrogen Ion; Isopentadecanoyl-CoA; LPA(a-13:0/0:0); NAD; NADH; PA(a-13:0/i-15:0); PG(a-13:0/i-15:0); PGP(a-13:0/i-15:0); Phosphate; Pyrophosphate; Water

Steps
1. NADH + Dihydroxyacetone phosphate + Hydrogen Ion => NAD + Glycerol 3-phosphate; catalysed by Glycerol-3-phosphate dehydrogenase [NAD(+)], cytoplasmic (GPD1)
2. Anteisotridecanoyl-CoA + Glycerol 3-phosphate => Coenzyme A + LPA(a-13:0/0:0); catalysed by Glycerol-3-phosphate acyltransferase 1, mitochondrial (GPAM)
3. Isopentadecanoyl-CoA + LPA(a-13:0/0:0) => Coenzyme A + PA(a-13:0/i-15:0); catalysed by 1-acyl-sn-glycerol-3-phosphate acyltransferase epsilon (AGPAT5)
4. Cytidine triphosphate + PA(a-13:0/i-15:0) => CDP-DG(a-13:0/i-15:0) + Pyrophosphate; catalysed by Phosphatidate cytidylyltransferase 2 (CDS2); EC 2.7.7.41
5. CDP-DG(a-13:0/i-15:0) + Glycerol 3-phosphate => Cytidine monophosphate + PGP(a-13:0/i-15:0); catalysed by CDP-diacylglycerol--glycerol-3-phosphate 3-phosphatidyltransferase, mitochondrial (PGS1); EC 2.7.8.5
6. Water + PGP(a-13:0/i-15:0) => PG(a-13:0/i-15:0) + Phosphate; catalysed by Phosphatidylglycerophosphatase and protein-tyrosine phosphatase 1 (PTPMT1)
7. CDP-DG(a-13:0/i-14:0) + PG(a-13:0/i-15:0) => Cytidine monophosphate + CL(a-13:0/i-15:0/a-13:0/i-14:0); catalysed by Cardiolipin synthase (CRLS1)

Linked pathways
Glycolysis via Dihydroxyacetone phosphate

References
PMID 16678169, PMID 21173190, PMID 22409430, PMID 18238778, PMID 16460752, PMID 24549054, PMID 7772607, PMID 14702039, PMID 17974005